glycerophospholipid metabolism in an organism or community that the file does not name
Subsystem of Model Exported from COBRA Toolbox (emilpaulitz/PCM), a genome-scale metabolic model of an organism or community that the file does not name. It holds 9 reactions and 10 genes.

1. phospholipase D (PLD_h1), EC 3.1.4.4
   H2O, water [cytosol] + [GP0101] PC(16:0/18:2(9Z,12Z)) [outerChloroplastEnvelopeMembrane] -> Choline [cytosol] + H+, proton [cytosol] + [GP1001] PA(16:0/18:2(9Z,12Z)), eukaryotic [outerChloroplastEnvelopeMembrane]
   Genes: lcl_JABCRI010000009.1_prot_KAF8400641.1_532

2. phospholipase D (PLD_h3), EC 3.1.4.4
   H2O, water [cytosol] + [GP0101] PC(18:1(9Z)_18:2(9Z,12Z)) [outerChloroplastEnvelopeMembrane] -> Choline [cytosol] + H+, proton [cytosol] + [GP1001] PA(18:1(9Z)_18:2(9Z,12Z)) [outerChloroplastEnvelopeMembrane]
   Genes: lcl_JABCRI010000009.1_prot_KAF8400641.1_532

3. phospholipase D (PLD_h2), EC 3.1.4.4
   H2O, water [cytosol] + [GP0101] PC(18:2(9Z,12Z)/18:2(9Z,12Z)) [outerChloroplastEnvelopeMembrane] -> Choline [cytosol] + H+, proton [cytosol] + [GP1001] PA(18:2(9Z,12Z)/18:2(9Z,12Z)) [outerChloroplastEnvelopeMembrane]
   Genes: lcl_JABCRI010000009.1_prot_KAF8400641.1_532

4. phosphatidylcholine 1-acylhydrolase (R01316), EC 3.1.1.32
   H2O, water + Phosphatidylcholine -> Fatty acid + 2-Acyl-sn-glycero-3-phosphocholine  (chloroplast)
   Genes: HHK36_000417
   Note: Evidence and GPR from Uniprot or BRENDA

5. phosphatidylethanolamine 1-acylhydrolase (R02054), EC 3.1.1.32
   H2O, water + Phosphatidylethanolamine -> Fatty acid + 2-Acyl-sn-glycero-3-phosphoethanolamine  (chloroplast)
   Genes: HHK36_000417
   Note: Evidence and GPR from Uniprot or BRENDA

6. 3-sn-phosphatidyl-L-serine sn-1 acylhydrolase (R04034), EC 3.1.1.111, 3.1.1.32
   H2O, water + Phosphatidylserine -> Fatty acid + 2-Acyl-sn-glycero-3-phosphoserine  (chloroplast)
   Genes: HHK36_000417
   Note: Evidence and GPR from Uniprot or BRENDA

7. sn-Glycerol-3-phosphate:NAD+ 2-oxidoreductase (R00842), EC 1.1.1.8
   Nicotinamide adenine dinucleotide - reduced + H+, proton + Dihydroxyacetone phosphate -> Nicotinamide adenine dinucleotide + sn-Glycerol 3-phosphate  (chloroplast)
   Genes: HHK36_010560 or lcl_JABCRI010000010.1_prot_KAF8399822.1_1191

8. sn-glycerol-3-phosphate:NADP+ 2-oxidoreductase (R00844), EC 1.1.1.94
   Nicotinamide adenine dinucleotide phosphate + sn-Glycerol 3-phosphate -> Nicotinamide adenine dinucleotide phosphate - reduced + H+, proton + Dihydroxyacetone phosphate  (chloroplast)
   Genes: lcl_JABCRI010000007.1_prot_KAF8402475.1_27
   Note: Evidence and GPR from Uniprot or BRENDA

9. ATP:ethanolamine O-phosphotransferase (R01468), EC 2.7.1.82
   Adenosine 5-triphosphate + H+, proton + Ethanolamine -> Adenosine 5-diphosphate + Ethanolamine phosphate  (chloroplast)
   Genes: Potri.002G063700 or Potri.005G197500 or Potri.003G193000 or Potri.001G032000 or Potri.006G120700
   Note: Evidence and GPR from Uniprot or BRENDA